Glycolysis / Gluconeogenesis in an organism or community that the file does not name
Subsystem of S8_minglc_871_04-11-2021 (andreas-wagner-uzh/community-assembly-2022), a genome-scale metabolic model of an organism or community that the file does not name. It holds 4 reactions.
The model file names no subsystems; reactions are grouped by the subsystem or pathway that their identifiers have in BiGG, VMH, KEGG or MetaCyc, so a group may be only a fragment of its pathway.

- Pyruvate + TPP -> CO2 + 2-Hydroxyethyl-ThPP in the cytosol. pyruvate:thiamin diphosphate acetaldehydetransferase, no gene assigned.
- H2O + 6-O-phosphonato-alpha-D-glucopyranose -> Phosphate + ALPHA-D-GLUCOSE in the cytosol. alpha-D-Glucose 6-phosphate phosphohydrolase, no gene assigned.
- ALPHA-D-GLUCOSE <-> beta-D-Glucose in the cytosol. alpha-D-Glucose 1-epimerase, no gene assigned.
- Glyceraldehyde3-phosphate <-> Glycerone-phosphate in the cytosol. D-Glyceraldehyde-3-phosphate ketol-isomerase, no gene assigned.